One subsystem of S15_minglc_871_04-11-2021 (andreas-wagner-uzh/community-assembly-2022), a genome-scale metabolic model of an organism or community that the file does not name: 3 reactions.
The model file names no subsystems; reactions are grouped by the subsystem or pathway that their identifiers have in BiGG, VMH, KEGG or MetaCyc, so a group may be only a fragment of its pathway.

1. L-arogenate:2-oxoglutarate aminotransferase
   2-Oxoglutarate + Pretyrosine ⇌ L-Glutamate + pphn  (cytosol)

2. Prephenate:NADP+ oxidoreductase(decarboxylating)
   NADP + pphn ⇌ NADPH + CO2 + H+ + p-hydroxyphenylpyruvate  (cytosol)

3. L-Aspartate:2-oxoglutarate aminotransferase
   L-Aspartate + pphn → Oxaloacetate + Pretyrosine  (cytosol)

Subsystem: Phenylalanine, tyrosine and tryptophan biosynthesis